A KEGG organism pathway
Organism: Mycoplasmoides pneumoniae 309 (Prokaryotes > Bacteria > Mycoplasmatota > Mycoplasmoides)
The steps and any description are KEGG's general ones. This genome's genes are matched to them by orthology.

[Reaction sequence 1]
(1) Glycerone phosphate <=> D-Glyceraldehyde 3-phosphate. D-Glyceraldehyde 3-phosphate <=> Glycerone phosphate (R01015, EC 5.3.1.1). Catalysed by triosephosphate isomerase (TIM): tpiA (MPNA6290).
(2) D-Glyceraldehyde 3-phosphate <=> 3-Phospho-D-glyceroyl phosphate. D-Glyceraldehyde 3-phosphate + Orthophosphate + NAD+ <=> 3-Phospho-D-glyceroyl phosphate + NADH + H+ (R01061, EC 1.2.1.12). Catalysed by glyceraldehyde 3-phosphate dehydrogenase (phosphorylating): gap (MPNA4300).
(3) 3-Phospho-D-glyceroyl phosphate <=> 3-Phospho-D-glycerate. ATP + 3-Phospho-D-glycerate <=> ADP + 3-Phospho-D-glyceroyl phosphate (R01512, EC 2.7.2.3). Catalysed by phosphoglycerate kinase: pgk (MPNA4290).
(4) 3-Phospho-D-glycerate <=> 2-Phospho-D-glycerate. 2-Phospho-D-glycerate <=> 3-Phospho-D-glycerate (R01518, EC 5.4.2.12). Catalysed by 2,3-bisphosphoglycerate-independent phosphoglycerate mutase: pgm (MPNA6280).
(5) 2-Phospho-D-glycerate <=> Phosphoenolpyruvate. 2-Phospho-D-glycerate <=> Phosphoenolpyruvate + H2O (R00658, EC 4.2.1.11). Catalysed by enolase 1/2/3: eno (MPNA6060).
(6) Phosphoenolpyruvate => Pyruvate. ATP + Pyruvate <=> ADP + Phosphoenolpyruvate (R00200, EC 2.7.1.40). Catalysed by pyruvate kinase: pyk (MPNA3030).

[Reaction sequence 2 (genes listed for only part of it)]
(1) D-Fructose 6-phosphate + D-Glyceraldehyde 3-phosphate <=> D-Erythrose 4-phosphate + D-Xylulose 5-phosphate (R01067, EC 2.2.1.1). Catalysed by transketolase: tklB (MPNA0820).
(2) D-Erythrose 4-phosphate + D-Fructose 6-phosphate <=> Sedoheptulose 7-phosphate + D-Glyceraldehyde 3-phosphate. Reaction R08575. No gene is listed for this step.
(3) Sedoheptulose 7-phosphate + D-Glyceraldehyde 3-phosphate <=> D-Ribose 5-phosphate + D-Xylulose 5-phosphate (R01641, EC 2.2.1.1). Catalysed by transketolase: tklB.
(4) D-Xylulose 5-phosphate <=> D-Ribulose 5-phosphate. D-Ribulose 5-phosphate <=> D-Xylulose 5-phosphate (R01529, EC 5.1.3.1). Catalysed by ribulose-phosphate 3-epimerase: rpe (MPNA2510).
(5) D-Ribulose 5-phosphate <=> D-Ribose 5-phosphate. D-Ribose 5-phosphate <=> D-Ribulose 5-phosphate (R01056, EC 5.3.1.6). Catalysed by ribose 5-phosphate isomerase B: rpiB (MPNA5950).

[Reaction sequence 3 (genes listed for only part of it)]
(1) D-Ribulose 5-phosphate + Formaldehyde <=> D-arabino-Hex-3-ulose 6-phosphate. Reaction R05338. No gene is listed for this step.
(2) D-arabino-Hex-3-ulose 6-phosphate <=> D-Fructose 6-phosphate. Reaction R05339. No gene is listed for this step.
(3) D-Fructose 6-phosphate <=> D-Fructose 1,6-bisphosphate. ATP + D-Fructose 6-phosphate <=> ADP + D-Fructose 1,6-bisphosphate (R00756, EC 2.7.1.11). Catalysed by 6-phosphofructokinase 1: pfkA (MPNA3020).
(4) D-Fructose 1,6-bisphosphate <=> D-Glyceraldehyde 3-phosphate. D-Fructose 1,6-bisphosphate <=> Glycerone phosphate + D-Glyceraldehyde 3-phosphate (R01068, EC 4.1.2.13). Catalysed by fructose-bisphosphate aldolase, class II: fba (MPNA0250).

[Further reactions]
L-Methionine => S-Adenosyl-L-methionine. Orthophosphate + Diphosphate + S-Adenosyl-L-methionine <=> ATP + L-Methionine + H2O (R00177, EC 2.5.1.6). Catalysed by S-adenosylmethionine synthetase: metK (MPNA0600).
Carbamoyl phosphate + L-Ornithine => L-Citrulline. Carbamoyl phosphate + L-Ornithine <=> Orthophosphate + L-Citrulline (R01398, EC 2.1.3.3). Catalysed by ornithine carbamoyltransferase: arcB (MPNA3060).
D-Ribose 5-phosphate => 5-Phospho-alpha-D-ribose 1-diphosphate. ATP + D-Ribose 5-phosphate <=> AMP + 5-Phospho-alpha-D-ribose 1-diphosphate (R01049, EC 2.7.6.1). Catalysed by ribose-phosphate pyrophosphokinase: prs (MPNA0730).
Glycine <=> L-Serine. 5,10-Methylenetetrahydrofolate + Glycine + H2O <=> Tetrahydrofolate + L-Serine (R00945, EC 2.1.2.1). Catalysed by glycine hydroxymethyltransferase: glyA (MPNA5760).

This pathway is Biosynthesis of amino acids - Mycoplasmoides pneumoniae 309.
KEGG pathway mpm01230
Class: Pathway map

[Modules complete in this genome]
Glycolysis, core module involving three-carbon compounds (M00002)
PRPP biosynthesis, ribose-5P => PRPP (M00005)
